Cardiolipin Biosynthesis CL(18:1(9Z)/22:5(4Z,7Z,10Z,13Z,16Z)/22:5(7Z,10Z,13Z,16Z,19Z)/22:6(4Z,7Z,10Z,13Z,16Z,19Z)) (SMP0071090, PW072106)

Organism: Mus musculus
Category: Metabolic
Propagated by homology from PW030071

Reactions:
1. NADH + Dihydroxyacetone phosphate + Hydrogen Ion => NAD + Glycerol 3-phosphate; catalysed by Glycerol-3-phosphate dehydrogenase [NAD(+)], cytoplasmic (Gpd1)
2. Oleoyl-CoA + Glycerol 3-phosphate => Coenzyme A + LPA(18:1(9Z)/0:0); catalysed by Glycerol-3-phosphate acyltransferase 1, mitochondrial (Gpam)
3. Osbondoyl-CoA + LPA(18:1(9Z)/0:0) => Coenzyme A + PA(18:1(9Z)/22:5(4Z,7Z,10Z,13Z,16Z)); catalysed by 1-acyl-sn-glycerol-3-phosphate acyltransferase epsilon (Agpat5)
4. Transport: PA(18:1(9Z)/22:5(4Z,7Z,10Z,13Z,16Z)) [Mitochondrial Outer Membrane] => PA(18:1(9Z)/22:5(4Z,7Z,10Z,13Z,16Z)) [Mitochondrial Inner Membrane]
5. Cytidine triphosphate + PA(18:1(9Z)/22:5(4Z,7Z,10Z,13Z,16Z)) => CDP-DG(18:1(9Z)/22:5(4Z,7Z,10Z,13Z,16Z)) + Pyrophosphate; catalysed by Phosphatidate cytidylyltransferase 2 (Cds2); EC 2.7.7.41
6. CDP-DG(18:1(9Z)/22:5(4Z,7Z,10Z,13Z,16Z)) + Glycerol 3-phosphate => Cytidine monophosphate + PGP(18:1(9Z)/22:5(4Z,7Z,10Z,13Z,16Z)); catalysed by CDP-diacylglycerol--glycerol-3-phosphate 3-phosphatidyltransferase, mitochondrial (Pgs1); EC 2.7.8.5
7. Water + PGP(18:1(9Z)/22:5(4Z,7Z,10Z,13Z,16Z)) => PG(18:1(9Z)/22:5(4Z,7Z,10Z,13Z,16Z)) + Phosphate; catalysed by Phosphatidylglycerophosphatase and protein-tyrosine phosphatase 1 (Ptpmt1)
8. PG(18:1(9Z)/22:5(4Z,7Z,10Z,13Z,16Z)) + CDP-DG(22:5(7Z,10Z,13Z,16Z,19Z)/22:6(4Z,7Z,10Z,13Z,16Z,19Z)) => Cytidine monophosphate + CL(18:1(9Z)/22:5(4Z,7Z,10Z,13Z,16Z)/22:5(7Z,10Z,13Z,16Z,19Z)/22:6(4Z,7Z,10Z,13Z,16Z,19Z)); catalysed by Cardiolipin synthase (CMP-forming) (Crls1)

Linked pathways:
Glycolysis via Dihydroxyacetone phosphate

Proteins:
Glycerol-3-phosphate acyltransferase 1, mitochondrial (Gpam, Q61586); Phosphatidylglycerophosphatase and protein-tyrosine phosphatase 1 (Ptpmt1, Q66GT5); CDP-diacylglycerol--glycerol-3-phosphate 3-phosphatidyltransferase, mitochondrial (Pgs1, Q8BHF7); Phosphatidate cytidylyltransferase 2 (Cds2, Q99L43); 1-acyl-sn-glycerol-3-phosphate acyltransferase epsilon (Agpat5, Q9D1E8); Cardiolipin synthase (CMP-forming) (Crls1, Q80ZM8); Glycerol-3-phosphate dehydrogenase [NAD(+)], cytoplasmic (Gpd1, P13707)

Metabolites:
CDP-DG(18:1(9Z)/22:5(4Z,7Z,10Z,13Z,16Z)); CDP-DG(22:5(7Z,10Z,13Z,16Z,19Z)/22:6(4Z,7Z,10Z,13Z,16Z,19Z)); CL(18:1(9Z)/22:5(4Z,7Z,10Z,13Z,16Z)/22:5(7Z,10Z,13Z,16Z,19Z)/22:6(4Z,7Z,10Z,13Z,16Z,19Z)); Coenzyme A; Cytidine monophosphate; Cytidine triphosphate; Dihydroxyacetone phosphate; Glycerol 3-phosphate; Hydrogen Ion; LPA(18:1(9Z)/0:0); NAD; NADH; Oleoyl-CoA; Osbondoyl-CoA; PA(18:1(9Z)/22:5(4Z,7Z,10Z,13Z,16Z)); PG(18:1(9Z)/22:5(4Z,7Z,10Z,13Z,16Z)); PGP(18:1(9Z)/22:5(4Z,7Z,10Z,13Z,16Z)); Phosphate; Pyrophosphate; Water

Description:
Cardiolipin (CL) is an important component of the inner mitochondrial membrane where it constitutes about 20% of the total lipid composition. It is essential for the optimal function of numerous enzymes that are involved in mitochondrial energy metabolism (Wikipedia). Cardiolipin biosynthesis occurs mainly in the mitochondria, but there also exists an alternative synthesis route for CDP-diacylglycerol that takes place in the endoplasmic reticulum. This second route may supplement this pathway. All membrane-localized enzymes are coloured dark green in the image. First, dihydroxyacetone phosphate (or glycerone phosphate) from glycolysis is used by the cytosolic enzyme glycerol-3-phosphate dehydrogenase [NAD(+)] to synthesize sn-glycerol 3-phosphate. Second, the mitochondrial outer membrane enzyme glycerol-3-phosphate acyltransferase esterifies an acyl-group to the sn-1 position of sn-glycerol 3-phosphate to form 1-acyl-sn-glycerol 3-phosphate (lysophosphatidic acid or LPA). Third, the enzyme 1-acyl-sn-glycerol-3-phosphate acyltransferase converts LPA into phosphatidic acid (PA or 1,2-diacyl-sn-glycerol 3-phosphate) by esterifying an acyl-group to the sn-2 position of the glycerol backbone. PA is then transferred to the inner mitochondrial membrane to continue cardiolipin synthesis. Fourth, magnesium-dependent phosphatidate cytidylyltransferase catalyzes the conversion of PA into CDP-diacylglycerol. Fifth, CDP-diacylglycerol--glycerol-3-phosphate 3-phosphatidyltransferase synthesizes phosphatidylglycerophosphate (PGP). Sixth, phosphatidylglycerophosphatase and protein-tyrosine phosphatase dephosphorylates PGP to form phosphatidylglycerol (PG). Last, cardiolipin synthase catalyzes the synthesis of cardiolipin by transferring a phosphatidyl group from a second CDP-diacylglycerol to PG. It requires a divalent metal cation cofactor.

References:
PMID 22409430